One subsystem of carve_LBmedium_gram_Btheta (inestm28/BioinformaticsDissertation2022), a genome-scale metabolic model of an organism or community that the file does not name: 17 reactions and 19 genes.
The model file names no subsystems; reactions are grouped by the subsystem or pathway that their identifiers have in BiGG, VMH, KEGG or MetaCyc, so a group may be only a fragment of its pathway.

reaction | equation | compartment | EC | gene rule | PMID
Alkaline phosphatase  Dihydroneopterin | 2-Amino-4-hydroxy-6-(erythro-1,2,3-trihydroxypropyl)dihydropteridine triphosphate + 3 H2O => Dihydroneopterin + 2 H+ + 3 Phosphate | cytosol | 3.1.3.1 | WP_008766999.1 | -
Folate reductase | Folate + NADPH + H+ => 7,8-Dihydrofolate + NADP+ | cytosol | 1.5.1.3 | WP_008766460.1 | -
Formimidoyltransferase cyclodeaminase reversible | 5-Formiminotetrahydrofolate + 2 H+ => 5,10-Methenyltetrahydrofolate + Ammonium | cytosol | 4.3.1.4 | WP_011108450.1 | -
Methenyltetrahydrofolate cyclohydrolase | H2O + 5,10-Methenyltetrahydrofolate <=> 10-Formyltetrahydrofolate + H+ | cytosol | 1.5.1.15, 3.5.4.9 | WP_008767914.1 or WP_011107423.1 or WP_011108450.1 | -
Formyltetrahydrofolate deformylase | 10-Formyltetrahydrofolate + H2O => Formate + H+ + 5,6,7,8-Tetrahydrofolate | cytosol | 3.5.1.10 | WP_008762395.1 | -
Formate-tetrahydrofolate ligase | ATP + Formate + 5,6,7,8-Tetrahydrofolate => 10-Formyltetrahydrofolate + ADP + Phosphate | cytosol | 6.3.4.3 | WP_008767914.1 or WP_011107423.1 | -
Glycine Cleavage System | Glycine + NAD+ + 5,6,7,8-Tetrahydrofolate => CO2 + 5,10-Methylenetetrahydrofolate + NADH + Ammonium | cytosol | 1.4.4.2, 1.8.1.4, 2.1.2.10 | WP_008765165.1 or (WP_008764743.1 and WP_011108698.1) or (WP_008765866.1 and WP_011108698.1) or (WP_008765165.1 and WP_008765866.1 and WP_008766155.1) or (WP_008765165.1 and WP_008765866.1 and WP_011108698.1) | -
Methylenetetrahydrofolate dehydrogenase (NADP) | 5,10-Methylenetetrahydrofolate + NADP+ <=> 5,10-Methenyltetrahydrofolate + NADPH | cytosol | 1.5.1.5 | WP_008767914.1 | -
Tetrahydrofolate aminomethyltransferase | H2O + 5,10-Methenyltetrahydrofolate => 5-Formyltetrahydrofolate + H+ | cytosol | 2.1.2.10 | WP_011107424.1 | -
Aminomethyltransferase | 5-Formyltetrahydrofolate + H+ => H2O + 5,10-Methenyltetrahydrofolate | cytosol | 2.1.2.10 | WP_008764743.1 | -
5 formethyltetrahydrofolate cyclo ligase | 5-Formyltetrahydrofolate + ATP => ADP + 5,10-Methenyltetrahydrofolate + Phosphate | cytosol | 6.3.3.2 | WP_032813618.1 | -
5-Formyltetrahydrofolate | 5-Formyltetrahydrofolate + L-Glutamate => N-Formyl-L-glutamate + 5,6,7,8-Tetrahydrofolate | cytosol | 2.1.2.5 | WP_008765436.1 | -
Methylenetetrahydrofolate dehydrogenase  NAD | 5,10-Methylenetetrahydrofolate + NAD+ => 5,10-Methenyltetrahydrofolate + NADH | cytosol | 1.5.1.15 | WP_011108269.1 | -
5,10-methylenetetrahydrofolate reductase (NADH) | 2 H+ + 5,10-Methylenetetrahydrofolate + NADH => 5-Methyltetrahydrofolate + NAD+ | cytosol | 1.5.1.20 | WP_008766920.1 | -
5 10 methylenetetrahydrofolatereductase  NADPH | 2 H+ + 5,10-Methylenetetrahydrofolate + NADPH => 5-Methyltetrahydrofolate + NADP+ | cytosol | 1.5.1.20 | WP_008764881.1 or WP_008766920.1 | -
2-amino-4-hydroxy-6-hydroxymethyldihydropteridine diphosphokinase | 2 Amino 4 hydroxy 6 hydroxymethyl 7 8 dihydropteridine + ATP => 2 Amino 4 hydroxy 6 hydroxymethyl 7 8 dihydropteridine diphosphate + AMP + H+ | cytosol | - | WP_008762823.1 | -
Dihydropteroate synthase | 2 Amino 4 hydroxy 6 hydroxymethyl 7 8 dihydropteridine diphosphate + 4-Aminobenzoate => Dihydropteroate + Diphosphate | cytosol | 2.5.1.15 | WP_008767053.1 | -

Subsystem: Folate Metabolism